A KEGG organism pathway
Organism: Lactobacillus johnsonii N6.2 (Prokaryotes > Bacteria > Bacilli > Lactobacillus)
Derived from the reference map by orthology, which does not show that the pathway is active here.

## Genes
* T285_06595: UDP-phosphate N-acetyl-glucosaminyl transferase [K02851; EC 2.7.8.33, 2.7.8.35]

This pathway is Exopolysaccharide biosynthesis - Lactobacillus johnsonii N6.2.
KEGG pathway ljn00543
Class: Metabolism > Glycan biosynthesis and metabolism

Extracellular polysaccharides or exopolysaccharides (EPS) are diverse macromolecules synthesized by microorganisms and secreted into the surrounding environment. Major parts of biofilms for bacterial communities are formed by exopolysaccharides, such as colonic acid, alginate, Psl polysaccharide, poly-N-acetyl-glucosamine and vibrio polysaccharide. Other examples of EPSs include amylovoran and stewartan in plant-pathogenic bacteria, as well as industrially used xanthan.
